cellulose degradation II (fungi) in an organism or community that the file does not name
Subsystem of filtered-Reactions.tbl (DriesClose/Validation-PaRMMoSaHN), a genome-scale metabolic model of an organism or community that the file does not name. It holds 16 reactions and 8 genes.

- H2O + CELB -> 2 beta-D-Glucose in the cytosol. cellobiose glucohydrolase (EC 3.2.1.21), encoded by MAHDIM_01490 or MAHDIM_02715 or MAHDIM_03345 or MAHDIM_04840 or MAHDIM_07670 or MAHDIM_07930 or MAHDIM_08090 or MAHDIM_09415.
- H2O + CELB -> 2 D-Glucose in the cytosol. cellobiose glucohydrolase (EC 3.2.1.21), encoded by MAHDIM_01490 or MAHDIM_02715 or MAHDIM_03345 or MAHDIM_04840 or MAHDIM_07670 or MAHDIM_07930 or MAHDIM_08090 or MAHDIM_09415.
- H2O + alpha-Methyl-D-glucoside <-> D-Glucose + Methanol in the cytosol. beta-glucosidase (methyl-alpha-D-glucoside) (EC 3.2.1.21), encoded by MAHDIM_01490 or MAHDIM_02715 or MAHDIM_03345 or MAHDIM_04840 or MAHDIM_07670 or MAHDIM_07930 or MAHDIM_08090 or MAHDIM_09415.
- H2O + beta-Methylglucoside <-> D-Glucose + Methanol in the cytosol. beta-glucosidase (EC 3.2.1.21), encoded by MAHDIM_01490 or MAHDIM_02715 or MAHDIM_03345 or MAHDIM_04840 or MAHDIM_07670 or MAHDIM_07930 or MAHDIM_08090 or MAHDIM_09415.
- H2O + beta-D-Glucosyl-2-coumarinate -> D-Glucose + 2-Coumarinate in the cytosol. beta-D-Glucosyl-2-coumarinate glucohydrolase (EC 3.2.1.21), encoded by MAHDIM_01490 or MAHDIM_02715 or MAHDIM_03345 or MAHDIM_04840 or MAHDIM_07670 or MAHDIM_07930 or MAHDIM_08090 or MAHDIM_09415.
- H2O + D-Glucoside -> D-Glucose + ROH in the cytosol. D-Glucoside glucohydrolase (EC 3.2.1.21), encoded by MAHDIM_01490 or MAHDIM_02715 or MAHDIM_03345 or MAHDIM_04840 or MAHDIM_07670 or MAHDIM_07930 or MAHDIM_08090 or MAHDIM_09415.
- H2O + Cyanoglycoside -> D-Glucose + Cyanohydrin in the cytosol. Cyanoglycoside glucohydrolase (EC 3.2.1.21), encoded by MAHDIM_01490 or MAHDIM_02715 or MAHDIM_03345 or MAHDIM_04840 or MAHDIM_07670 or MAHDIM_07930 or MAHDIM_08090 or MAHDIM_09415.
- H2O + beta-Cellobiose -> 2 beta-D-Glucose in the cytosol. cellobiose glucohydrolase (EC 3.2.1.21), encoded by MAHDIM_01490 or MAHDIM_02715 or MAHDIM_03345 or MAHDIM_04840 or MAHDIM_07670 or MAHDIM_07930 or MAHDIM_08090 or MAHDIM_09415.
- H2O + alpha-Cellobiose -> 2 ALPHA-D-GLUCOSE in the cytosol. cellobiose glucohydrolase (EC 3.2.1.21), encoded by MAHDIM_01490 or MAHDIM_02715 or MAHDIM_03345 or MAHDIM_04840 or MAHDIM_07670 or MAHDIM_07930 or MAHDIM_08090 or MAHDIM_09415.
- H2O + Cyanoglycoside -> beta-D-Glucose + Cyanohydrin in the cytosol. Cyanoglycoside glucohydrolase (EC 3.2.1.21), encoded by MAHDIM_01490 or MAHDIM_02715 or MAHDIM_03345 or MAHDIM_04840 or MAHDIM_07670 or MAHDIM_07930 or MAHDIM_08090 or MAHDIM_09415.
- H2O + Cyanoglycoside -> Cyanohydrin + ALPHA-D-GLUCOSE in the cytosol. Cyanoglycoside glucohydrolase (EC 3.2.1.21), encoded by MAHDIM_01490 or MAHDIM_02715 or MAHDIM_03345 or MAHDIM_04840 or MAHDIM_07670 or MAHDIM_07930 or MAHDIM_08090 or MAHDIM_09415.
- H2O + beta-D-Glucosyl-2-coumarinate -> beta-D-Glucose + 2-Coumarinate in the cytosol. beta-D-Glucosyl-2-coumarinate glucohydrolase (EC 3.2.1.21), encoded by MAHDIM_01490 or MAHDIM_02715 or MAHDIM_03345 or MAHDIM_04840 or MAHDIM_07670 or MAHDIM_07930 or MAHDIM_08090 or MAHDIM_09415.
- H2O + beta-D-Glucosyl-2-coumarinate -> 2-Coumarinate + ALPHA-D-GLUCOSE in the cytosol. beta-D-Glucosyl-2-coumarinate glucohydrolase (EC 3.2.1.21), encoded by MAHDIM_01490 or MAHDIM_02715 or MAHDIM_03345 or MAHDIM_04840 or MAHDIM_07670 or MAHDIM_07930 or MAHDIM_08090 or MAHDIM_09415.
- H2O + Cellulose -> beta-D-Glucose in the cytosol. 1,4-beta-D-Glucan glucohydrolase (EC 3.2.1.21), encoded by MAHDIM_01490 or MAHDIM_02715 or MAHDIM_03345 or MAHDIM_04840 or MAHDIM_07670 or MAHDIM_07930 or MAHDIM_08090 or MAHDIM_09415.
- H2O + Cellotetraose -> 2 CELB in the extracellular space. Exo-cellobiohydrolase (EC 3.2.1.91), encoded by MAHDIM_01490 or MAHDIM_02715 or MAHDIM_03345 or MAHDIM_04840 or MAHDIM_07670 or MAHDIM_07930 or MAHDIM_08090 or MAHDIM_09415.
- 499 H2O + Cellulose-e0 -> 500 D-Glucose in the extracellular space. Extracellular cellulose degradation (EC 3.2.1.21), encoded by MAHDIM_01490 or MAHDIM_02715 or MAHDIM_03345 or MAHDIM_04840 or MAHDIM_07670 or MAHDIM_07930 or MAHDIM_08090 or MAHDIM_09415.

Genes: MAHDIM_01490, MAHDIM_02715, MAHDIM_03345, MAHDIM_04840, MAHDIM_07670, MAHDIM_07930, MAHDIM_08090, MAHDIM_09415